Homologous recombination - Wigglesworthia glossinidia endosymbiont of Glossina brevipalpis
KEGG pathway wbr03440
Organism: Wigglesworthia glossinidia endosymbiont of Glossina brevipalpis (Prokaryotes > Bacteria > Enterobacteria > Wigglesworthia)
The steps and any description are KEGG's general ones. This genome's genes are matched to them by orthology.
Class: Genetic Information Processing > Replication and repair

Homologous recombination (HR) is essential for the accurate repair of DNA double-strand breaks (DSBs), potentially lethal lesions. HR takes place in the late S-G2 phase of the cell cycle and involves the generation of a single-stranded region of DNA, followed by strand invasion, formation of a Holliday junction, DNA synthesis using the intact strand as a template, branch migration and resolution. It is investigated that RecA/Rad51 family proteins play a central role. The breast cancer susceptibility protein Brca2 and the RecQ helicase BLM (Bloom syndrome mutated) are tumor suppressors that maintain genome integrity, at least in part, through HR.

Genes:
* recJ: DNA metabolism [K07462; EC 3.1.-.-]
* ssb: DNA metabolism [K03111]
* recA: DNA metabolism [K03553]
* ruvC: DNA metabolism [K01159; EC 3.1.21.10]
* recB: DNA metabolism [K03582; EC 3.1.11.5]
* recC: DNA metabolism [K03583; EC 3.1.11.5]
* recD: DNA metabolism [K03581; EC 3.1.11.5]
* dnaE: DNA metabolism [K02337; EC 2.7.7.7]
* dnaN: DNA metabolism [K02338; EC 2.7.7.7]
* dnaX: DNA metabolism [K02343; EC 2.7.7.7]
* holA: DNA metabolism [K02340; EC 2.7.7.7]
* holB: DNA metabolism [K02341; EC 2.7.7.7]
* dnaQ: DNA metabolism [K02342; EC 2.7.7.7]
* holE: Hypothetical proteins [K02345; EC 2.7.7.7]
